One subsystem of SRR9275430.asm1 (Gibbons-Lab/2021_microbiome_course_data), a genome-scale metabolic model of an organism or community that the file does not name: 13 reactions and 14 genes.
The model file names no subsystems; reactions are grouped by the subsystem or pathway that their identifiers have in BiGG, VMH, KEGG or MetaCyc, so a group may be only a fragment of its pathway.

1. 3-sulfino-alanine transaminase (irreversible), EC 2.6.1.1
   3-Sulfino-L-alanine + 2-Oxoglutarate + H+ ⇌ 3-Sulfinopyruvate + L-Glutamate  (cytosol)
   Genes: k141_29_48

2. Alanyl aminopeptidase (cys-gly), EC 3.4.11.1, 3.4.11.2, 3.4.11.23, 3.4.13.-, 3.4.13.18
   Cys Gly + H2O → L-Cysteine + Glycine  (cytosol)
   Genes: k141_51_69 or k141_51_96 or k141_69_20

3. Cysteine Desulfhydrase, EC 4.4.1.1, 4.4.1.28, 4.4.1.8
   L-Cysteine + H2O → Hydrogen sulfide + Ammonium + Pyruvate  (cytosol)
   Genes: k141_12_50 or k141_18_2 or k141_29_27 or k141_62_162

4. Cysteine synthase, EC 2.5.1.47, 2.5.1.65
   O-Acetyl-L-serine + Hydrogen sulfide → Acetate + L-Cysteine + H+  (cytosol)
   Genes: k141_49_33 or k141_62_163

5. Cysteine desulfurase
   L-Cysteine ⇌ L-Alanine + Sulfur  (cytosol)
   Genes: k141_51_96

6. Cysteine transaminase, EC 2.6.1.1, 2.6.1.3
   2-Oxoglutarate + L-Cysteine → L-Glutamate + Mercaptopyruvate  (cytosol)
   Genes: k141_27_20 or k141_29_48

7. Cysteine synthase, EC 2.5.1.47, 2.5.1.65
   O-Acetyl-L-serine + Hydrogen sulfide → Acetate + L-Cysteine + H+  (cytosol)
   Genes: k141_62_163

8. ASPA2
   3-Sulfino-L-alanine + 2-Oxoglutarate + H+ → 3-Sulfinopyruvate + L-Glutamate  (cytosol)
   Genes: k141_29_48

9. Phosphoadenylyl-sulfate reductase (thioredoxin), EC 1.8.4.8
   3'-Phosphoadenylyl sulfate + Reduced thioredoxin → 2 H+ + Adenosine 3',5'-bisphosphate + Sulfite + Oxidized thioredoxin  (cytosol)
   Genes: k141_69_57

10. Serine O-acetyltransferase, EC 2.3.1.30
   Acetyl-CoA + L-Serine ⇌ O-Acetyl-L-serine + CoA  (cytosol)
   Genes: k141_60_32 or k141_63_2

11. Cysteine synthase  Thiosulfate, EC 2.5.1.47, 2.5.1.49, 4.2.99.8
   O-Acetyl-L-serine + Reduced thioredoxin + Thiosulfate → Acetate + L-Cysteine + H+ + Sulfite + Oxidized thioredoxin  (cytosol)
   Genes: k141_49_33 or k141_62_163

12. O-acetyl-L-serine sulfhydrylase, EC 2.5.1.47
   O-Acetyl-L-serine + Thiosulfate → Acetate + S-Sulfo-L-cysteine  (cytosol)
   Genes: k141_12_50 or k141_62_163

13. S-sulfo-L-cysteine sulfite lyase
   2 Reduced glutathione + S-Sulfo-L-cysteine → L-Cysteine + Oxidized glutathione + H+ + Sulfite  (cytosol)

Subsystem: Cysteine Metabolism